Base excision repair - Streptomyces hygroscopicus subsp. jinggangensis 5008
KEGG pathway shy03410
Organism: Streptomyces hygroscopicus subsp. jinggangensis 5008 (Prokaryotes > Bacteria > Actinomycetota > Streptomyces)
Genes are placed on KEGG's reference pathway by orthology. The organism may not use every step.
Class: Genetic Information Processing > Replication and repair

Genes:
* SHJG_5442: endonuclease III [K10773; EC 3.2.2.-, 4.2.99.18]
* SHJG_2569: putative uracil DNA glycosylase [K03648; EC 3.2.2.27]
* SHJG_2756: uracil-DNA glycosylase [K03648; EC 3.2.2.27]
* SHJG_5574: adenine glycosylase [K03575; EC 3.2.2.31]
* SHJG_3242: 3-methyladenine DNA glycosylase [K03652; EC 3.2.2.21]
* SHJG_5331: hypothetical protein [K10563; EC 3.2.2.23, 4.2.99.18]
* SHJG_6690: formamidopyrimidine-DNA glycosylase [K10563; EC 3.2.2.23, 4.2.99.18]
* SHJG_7861: formamidopyrimidine-DNA glycosylase [K10563; EC 3.2.2.23, 4.2.99.18]
* SHJG_4120: endonuclease VIII and DNA N-glycosylase with an AP lyase activity [K05522; EC 3.2.2.-, 4.2.99.18]
* SHJG_6847: DNA glycosylase [K05522; EC 3.2.2.-, 4.2.99.18]
* SHJG_7419: ADA-like regulatory protein [K13529; EC 3.2.2.21]
* SHJG_7222: ADA-like regulatory protein [K13529; EC 3.2.2.21]
* SHJG_6243: DNA-3-methyladenine glycosylase I [K01246; EC 3.2.2.20]
* SHJG_2693: G/U mismatch-specific DNA glycosylase [K03649; EC 3.2.2.28]
* SHJG_3458: hypothetical protein [K21929; EC 3.2.2.27]
* SHJG_5674: DNA polymerase related protein [K21929; EC 3.2.2.27]
* SHJG_4645: exodeoxyribonuclease [K01142; EC 3.1.11.2]
* SHJG_7388: exonuclease [K01142; EC 3.1.11.2]
* SHJG_3595: endonuclease IV [K01151; EC 3.1.21.2]
* SHJG_3476: DNA polymerase I [K02335; EC 2.7.7.7]
* SHJG_6586: NAD-dependent DNA ligase LigA [K01972; EC 6.5.1.2]
